One subsystem of Gut microbiome atlas model msp_0446c, a genome-scale metabolic model of Oribacterium sinus (metagenomic species pangenome msp_0446c): 5 reactions.
The model file names no subsystems; reactions are grouped by the subsystem or pathway that their identifiers have in BiGG, VMH, KEGG or MetaCyc, so a group may be only a fragment of its pathway.

1. carbon-monoxide,water:ferredoxin oxidoreductase, EC 1.2.7.4
   H2O + CO + Oxidizedferredoxin <-> CO2 + 3 H+ + Reducedferredoxin  (cytosol)

2. rxn07849, EC 1.2.99.5
   H2O + Formylmethanofuran <-> Formate + Methanofuran  (cytosol)

3. ATP:D-fructose-6-phosphate 1-phosphotransferase, EC 2.7.1.11
   ATP + D-fructose-6-phosphate -> ADP + D-fructose-1,6-bisphosphate  (cytosol)

4. D-Fructose-1,6-bisphosphate 1-phosphohydrolase, EC 3.1.3.11
   H2O + D-fructose-1,6-bisphosphate -> Phosphate + H+ + D-fructose-6-phosphate  (cytosol)

5. D-Fructose-1,6-bisphosphate D-glyceraldehyde-3-phosphate-lyase, EC 4.1.2.13
   D-fructose-1,6-bisphosphate <-> Glycerone-phosphate + Glyceraldehyde3-phosphate  (cytosol)

Subsystem: Methane metabolism